Citric acid cycle in Megamonas funiformis YIT 11815
Subsystem of AGORA 1.03 Megamonas funiformis YIT 11815, a genome-scale metabolic model of Megamonas funiformis YIT 11815. It holds 18 reactions and 21 genes.

- Citrate ⇌ Isocitrate in the cytosol. Aconitase (EC 4.2.1.3), encoded by 742816.3.peg.2353.
- cis-Aconitate + H2O ⇌ Isocitrate in the cytosol. aconitase (half-reaction B, Isocitrate hydro-lyase) (EC 4.2.1.3), encoded by g.27486.CDS.2397 and unknown gene.
- Isocitrate + NAD+ ⇌ 2-Oxoglutarate + CO2 + NADH in the cytosol. isocitrate dehydrogenase NAD (EC 1.1.1.286, 1.1.1.41), encoded by 742816.3.peg.2355.
- CO2 + Reduced ferredoxin + Succinyl-CoA ⇌ 2-Oxoglutarate + CoA + Oxidized ferredoxin + H+ in the cytosol. 2-oxoglutarate synthase (rev), encoded by 742816.3.peg.1744 or 742816.3.peg.1745 or 742816.3.peg.1746 or 742816.3.peg.1747.
- Citrate ⇌ cis-Aconitate + H2O in the cytosol. aconitase (half-reaction A, Citrate hydro-lyase) (EC 4.2.1.3), encoded by unknown gene and g.27486.CDS.2397.
- Citrate + CoA + H+ ⇌ Acetyl-CoA + H2O + Oxaloacetate in the cytosol. Oxaloacetate synthase, reversible, encoded by 742816.3.peg.2354.
- (S)-malate(2-) + NAD+ ⇌ H+ + NADH + Oxaloacetate in the cytosol. Malate Dehydrogenase (EC 1.1.1.299, 1.1.1.37), encoded by 742816.3.peg.1383.
- ITP(3-) + Oxaloacetate → CO2 + IDP(3-) + Phosphoenolpyruvate in the cytosol. ITP oxaloacetate carboxy lyase adding ITP phosphoenolpyruvate forming, irreversible, encoded by g.27486.CDS.942.
- ATP + Oxaloacetate ⇌ ADP + CO2 + Phosphoenolpyruvate in the cytosol. phosphoenolpyruvate carboxykinase, encoded by 742816.3.peg.484.
- FADH2 + Ubiquinone-8 ⇌ FAD + Ubiquinol-8 in the cytosol. succinate dehyrdogenase, encoded by (g.27486.CDS.789 and g.27486.CDS.158) or g.27486.CDS.598.
- Fumarate + Menaquinol 8 → Menaquinone 8 + Succinate in the cytosol. fumarate reductase, encoded by 742816.3.peg.74 and 742816.3.peg.75 and 742816.3.peg.76.
- Menaquinone 8 + Succinate → Fumarate + Menaquinol 8 in the cytosol. succinate dehydrogenase (irreversible) (menaquinone8), encoded by 742816.3.peg.74 and 742816.3.peg.75.
- 2-Demethylmenaquinol 8 + Fumarate → 2-Demethylmenaquinone 8 + Succinate in the cytosol. fumarate reductase (EC 1.3.99.1), encoded by 742816.3.peg.74 and 742816.3.peg.75 and 742816.3.peg.76.
- FAD + Succinate ⇌ FADH2 + Fumarate in the cytosol. succinate dehydrogenase (EC 1.3.5.1), encoded by g.27486.CDS.789 and g.27486.CDS.598 and g.27486.CDS.158.
- Fumarate + Ubiquinol-8 → Ubiquinone-8 + Succinate in the cytosol. fumarate reductase, no gene assigned.
- Ubiquinone-8 + Succinate → Fumarate + Ubiquinol-8 in the cytosol. succinate dehydrogenase (irreversible), encoded by 742816.3.peg.74 and 742816.3.peg.75.
- Fumarate + H2O ⇌ (S)-malate(2-) in the cytosol. Fumarase (EC 4.2.1.2), encoded by 742816.3.peg.77 or 742816.3.peg.78.
- ATP + CoA + Succinate ⇌ ADP + phosphate + Succinyl-CoA in the cytosol. succinyl-CoA synthetase (ADP-forming) (EC 6.2.1.5), encoded by 742816.3.peg.2075 or 742816.3.peg.2076.